One subsystem of AGORA 1.03 Bifidobacterium longum longum BBMN68, a genome-scale metabolic model of Bifidobacterium longum longum BBMN68: 26 reactions and 15 genes.

1. 4-amino-4-deoxychorismate synthase, EC 2.6.1.85
   chorismate + L-glutamine => 4-amino-4-deoxychorismate + L-glutamate(1-)  (cytosol)
   Genes: 890402.8.peg.1066 or 890402.8.peg.1364

2. 4-aminobenzoate synthase, EC 4.1.3.38
   4-amino-4-deoxychorismate => 4-Aminobenzoate + H+ + pyruvate  (cytosol)
   Genes: 890402.8.peg.929

3. dihydropteroate synthase
   2-Amino-4-hydroxy-6-hydroxymethyl-7,8-dihydropteridine + 4-Aminobenzoate => Dihydropteroate + H2O  (cytosol)
   Genes: 890402.8.peg.1773

4. dihydrofolate synthase, EC 6.3.2.12, 6.3.2.17
   ATP + Dihydropteroate + L-glutamate(1-) => ADP + 7,8-Dihydrofolate + H+ + phosphate  (cytosol)
   Genes: 890402.8.peg.251 and 890402.8.peg.251

5. dihydrofolate reductase
   7,8-Dihydrofolate + NADP+ <=> Folate + NADPH  (cytosol)
   Genes: 890402.8.peg.1754

6. Dihydrofolate Reductase, EC 1.5.1.3
   7,8-Dihydrofolate + H+ + NADPH <=> NADP+ + 5,6,7,8-Tetrahydrofolate  (cytosol)
   Genes: 890402.8.peg.1754

7. Folylpolyglutamate Synthetase
   ATP + 4 L-glutamate(1-) + 5,6,7,8-Tetrahydrofolate => pentaglutamyl folate (THF) + ADP + 3 H2O + H+ + phosphate  (cytosol)
   Genes: 890402.8.peg.252

8. TetrahydrofolateL-glutamate gamma-ligase (ADP-forming), EC 6.3.2.17
   ATP + L-glutamate(1-) + 5,6,7,8-Tetrahydrofolate => ADP + H+ + phosphate + Tetrahydrofolyl-[Glu](2)  (cytosol)
   Genes: 890402.8.peg.251 and 890402.8.peg.251

9. Formate-Tetrahydrofolate Ligase
   ATP + Formate + 5,6,7,8-Tetrahydrofolate => 10-Formyltetrahydrofolate + ADP + phosphate  (cytosol)
   Genes: 890402.8.peg.1251

10. Folylpolyglutamate Synthetase (10Fthf)
   10-Formyltetrahydrofolate + ATP + 4 L-glutamate(1-) => 10-formyltetrahydrofolate-[Glu](5) + ADP + 3 H2O + H+ + phosphate  (cytosol)
   Genes: 890402.8.peg.251 and 890402.8.peg.251

11. Methenyltetrahydrofolate Cyclohydrolase, EC 1.5.1.15, 3.5.4.9
   H2O + 5,10-Methenyltetrahydrofolate <=> 10-Formyltetrahydrofolate + H+  (cytosol)
   Genes: (890402.8.peg.767 and 890402.8.peg.767) or 890402.8.peg.1251

12. dihydropteroate synthase, EC 2.5.1.15
   4-Aminobenzoate + 6-hydroxymethyl-dihydropterin pyrophosphate => Dihydropteroate + Diphosphate  (cytosol)
   Genes: 890402.8.peg.1776

13. dihydropteroate synthase, EC 2.5.1.15
   2-Amino-4-hydroxy-6-hydroxymethyl-7,8-dihydropteridine diphosphate + 4-Aminobenzoate => Dihydropteroate + Diphosphate  (cytosol)
   Genes: 890402.8.peg.1773

14. alkaline phosphatase (Dihydroneopterin), EC 3.1.3.1
   7,8-dihydroneopterin 3-triphosphate(4-) + 3 H2O => Dihydroneopterin + 2 H+ + 3 phosphate  (cytosol)

15. dihydroneopterin aldolase
   Dihydroneopterin => 2-Amino-4-hydroxy-6-hydroxymethyl-7,8-dihydropteridine + glycolaldehyde  (cytosol)
   Genes: 890402.8.peg.1774

16. 2-amino-4-hydroxy-6-hydroxymethyldihydropteridine diphosphokinase
   2-Amino-4-hydroxy-6-hydroxymethyl-7,8-dihydropteridine + ATP => 2-Amino-4-hydroxy-6-hydroxymethyl-7,8-dihydropteridine diphosphate + AMP + H+  (cytosol)
   Genes: 890402.8.peg.1774

17. dihydroneopterin aldolase
   Dihydroneopterin => 6-hydroxymethyl dihydropterin + glycolaldehyde  (cytosol)
   Genes: 890402.8.peg.1777

18. 6-hydroxymethyl-dihydropterin pyrophosphokinase, EC 2.7.6.3
   6-hydroxymethyl dihydropterin + ATP => 6-hydroxymethyl-dihydropterin pyrophosphate + AMP + H+  (cytosol)
   Genes: 890402.8.peg.1777

19. 5-Formethyltetrahydrofolate Cyclo-Ligase, EC 6.3.3.2
   5-formyltetrahydrofolate(2-) + ATP => ADP + 5,10-Methenyltetrahydrofolate + phosphate  (cytosol)
   Genes: 890402.8.peg.1640

20. Methylenetetrahydrofolate Dehydrogenase (NADP), EC 1.5.1.5
   5,10-Methylenetetrahydrofolate + NADP+ <=> 5,10-Methenyltetrahydrofolate + NADPH  (cytosol)
   Genes: 890402.8.peg.767 and 890402.8.peg.767

21. methylenetetrahydrofolate reductase NADPH2
   5-Methyltetrahydrofolate + NADP+ <=> 2 H+ + 5,10-Methylenetetrahydrofolate + NADPH  (cytosol)
   Genes: 890402.8.peg.554

22. 5-Methyltetrahydrofolate:NAD+ Oxidoreductase / Ec:1.5.1.20
   5-Methyltetrahydrofolate + NAD+ <=> 2 H+ + 5,10-Methylenetetrahydrofolate + NADH  (cytosol)
   Genes: 890402.8.peg.554

23. GTP 7, 8-8, 9-Dihydrolase, EC 3.5.4.16
   GTP + H2O => Formamidopyrimidine nucleoside triphosphate  (cytosol)
   Genes: 890402.8.peg.1772

24. Formamidopyrimidine Nucleoside Triphosphate 7, 8-8, 9-Dihydrolase, EC 3.5.4.16
   Formamidopyrimidine nucleoside triphosphate + H2O => 2,5-Diaminopyrimidine nucleoside triphosphate + Formate + H+  (cytosol)
   Genes: 890402.8.peg.1772

25. GTP 7, 8-8, 9-Dihydrolase, EC 3.5.4.16
   2,5-Diaminopyrimidine nucleoside triphosphate => 2,5-Diamino-6-(5-triphosphoryl-3,4-trihydroxy-2-oxopentyl)- amino-4-oxopyrimidine  (cytosol)
   Genes: 890402.8.peg.1772

26. 2-Amino-4-Hydroxy-6- (Erythro-1, 2, 3-Trihydroxypropyl) Dihydropteridine Triphosphate 7, 8-8, 9-Dihydrolase, EC 3.5.4.16
   7,8-dihydroneopterin 3-triphosphate(4-) + H2O => 2,5-Diamino-6-(5-triphosphoryl-3,4-trihydroxy-2-oxopentyl)- amino-4-oxopyrimidine  (cytosol)
   Genes: 890402.8.peg.1772

Genes: 890402.8.peg.929, 890402.8.peg.1066, 890402.8.peg.1364, 890402.8.peg.1754, 890402.8.peg.251, 890402.8.peg.1774, 890402.8.peg.1777, 890402.8.peg.1773, 890402.8.peg.1776, 890402.8.peg.252, 890402.8.peg.1640, 890402.8.peg.1251, 890402.8.peg.554, 890402.8.peg.767, 890402.8.peg.1772

Subsystem: Folate metabolism